Riboflavin metabolism in Mycobacterium avium subsp. hominissuis
Subsystem of 439334.678 (emmamglass/ProbioticsAndWomensHealth), a genome-scale metabolic model of Mycobacterium avium subsp. hominissuis. It holds 11 reactions and 11 genes.
The model file names no subsystems; reactions are grouped by the subsystem or pathway that their identifiers have in BiGG, VMH, KEGG or MetaCyc, so a group may be only a fragment of its pathway.
Gene identifiers with a prefix, such as sco:SCO6058, appear to be sequence matches in KEGG and can belong to other species.

1. 5-Amino-6-(5-Phosphoribitylamino)Uracil:Nadp+ 1'-Oxidoreductase, EC 1.1.1.193
   5-Amino-6--5-phosphoribitylaminouracil + NADP <-> 5-Amino-6--5-phosphoribosylaminouracil + NADPH + H+  (cytosol)
   Genes: sco:SCO6058 or mav:MAV_3368

2. 5-amino-6-(5-phosphoribitylamino)uracil phosphatase, EC 3.1.3.-, 3.1.3.104
   H2O + 5-Amino-6--5-phosphoribitylaminouracil -> Phosphate + 4--1-D-Ribitylamino-5-aminouracil  (cytosol)
   Genes: erm:EYR00_04730 or blut:EW640_12770

3. 5-amino-6-(D-ribitylamino)uracil butanedionetransferase, EC 2.5.1.78
   4--1-D-Ribitylamino-5-aminouracil + 3-4-dihydroxy-2-butanone4-phosphate -> 2 H2O + Phosphate + H+ + 6-7-Dimethyl-8--1-D-ribityllumazine  (cytosol)
   Genes: mav:MAV_3364

4. 6,7-Dimethyl-8-(1-D-ribityl)lumazine:6,7-dimethyl-8-(1-D-ribityl), EC 2.5.1.9
   2 6-7-Dimethyl-8--1-D-ribityllumazine + H+ -> Riboflavin + 4--1-D-Ribitylamino-5-aminouracil  (cytosol)
   Genes: mpa:MAP_1139

5. ATP:riboflavin 5'-phosphotransferase, EC 2.7.1.26
   ATP + Riboflavin <-> ADP + FMN  (cytosol)
   Genes: mao:MAP4_0914 or sbr:SY1_23010

6. Fmn Hydrolase, EC 3.1.3.-, 3.1.3.102, 3.1.3.2
   H2O + FMN -> Phosphate + H+ + Riboflavin  (cytosol)
   Genes: erm:EYR00_04730

7. ATP:FMN adenylyltransferase, EC 2.7.7.2
   ATP + FMN -> PPi + FAD  (cytosol)
   Genes: mao:MAP4_0914 or sbr:SY1_23010 or mig:Metig_0700

8. GTP 7,8-8,9-dihydrolase (diphosphate-forming), EC 3.5.4.25
   3 H2O + GTP -> PPi + Formate + 3 H+ + 2,5-Diamino-6-(5'-phosphoribosylamino)-4-pyrimidineone  (cytosol)
   Genes: arn:CGK93_10245 or mpa:MAP_1140

9. 2,5-Diamino-6-hydroxy-4-(5-phosphoribosylamino)-pyrimidine 2-aminohydrolase, EC 3.5.4.26
   2,5-Diamino-6-(5'-phosphoribosylamino)-4-pyrimidineone + H2O + H+ -> NH3 + 5-Amino-6--5-phosphoribosylaminouracil  (cytosol)
   Genes: mav:MAV_3368

10. 3,4-Dihydroxy-2-butanone 4-phosphate synthase, EC 4.1.99.12
   D-Ribulose5-phosphate -> 3-4-dihydroxy-2-butanone4-phosphate + Formate + H+  (cytosol)
   Genes: mpa:MAP_1140

11. Hydroquinone:oxygen oxidoreductase, EC 1.14.18.1
   O2 + 2 Quinol -> 2 Chinone + 2 H2O  (cytosol)